agita_genomic (mishakula-group/Dechloromonas_agitata_GSM): acetaldehyde biosynthesis I
Organism: an organism or community that the file does not name
17 reactions and 2 genes.

1. ethanol:NAD+ oxidoreductase (ALCD2ir), EC 1.1.1.1
   NAD-c0 + Ethanol-c0 ⇌ H+-c0 + NADH-c0 + Acetaldehyde-c0  (cytosol)
   Genes: NZ_KI912532_1_1578478_1579611
   KEGG R00754; MetaNetX MNXR95725

2. retinol:NAD+ oxidoreductase (RDH1), EC 1.1.1.1
   NAD-c0 + Retinol-c0 ⇌ H+-c0 + NADH-c0 + Retinal-c0  (cytosol)
   Genes: NZ_KI912532_1_1578478_1579611
   KEGG R02124; MetaNetX MNXR103439

3. Propane-1,3-diol:NAD+ 1-oxidoreductase (ALCD3), EC 1.1.1.202
   H+-c0 + NADH-c0 + Propanal-c0 ⇌ NAD-c0 + Optal-c0  (cytosol)
   Genes: NZ_KI912532_1_1578478_1579611
   KEGG R02377; MetaNetX MNXR95727

4. Glycerol:NAD+ oxidoreductase (ALCD19), EC 1.1.1.21, 1.1.1.139
   NAD-c0 + Glycerol-c0 → H+-c0 + NADH-c0 + D-Glyceraldehyde-c0  (cytosol)
   Genes: NZ_KI912532_1_1578478_1579611 or NZ_KI912532_1_2258826_2259962
   KEGG R01036; MetaNetX MNXR95709 Closed in the default model.

5. Phenylethylalcohol:NAD+ oxidoreductase (ALCD25xi), EC 1.1.1.1
   NAD-c0 + 2-phenylethanol-c0 ⇌ H+-c0 + NADH-c0 + alpha-Tolualdehyde-c0  (cytosol)
   Genes: NZ_KI912532_1_1578478_1579611
   KEGG R02611; MetaNetX MNXR95722

6. 4-Hydroxyphenylethanol:NAD+ oxidoreductase (rxn02996_c0), EC 1.1.1.1
   NAD-c0 + Tyrosol ⇌ H+-c0 + NADH-c0 + 4-Hydroxyphenylacetaldehyde-c0  (cytosol)
   Genes: NZ_KI912532_1_1578478_1579611
   KEGG R04304; MetaNetX MNXR108795

7. rxn03282 (rxn03282_c0), EC 1.1.1.1
   NAD-c0 + 5beta-Cholestane-3alpha,7alpha,26-triol ⇌ H+-c0 + NADH-c0 + 3alpha,7alpha-Dihydroxy-5beta-cholestan-26-al  (cytosol)
   Genes: NZ_KI912532_1_1578478_1579611
   KEGG R04805; MetaNetX MNXR109129

8. 3,4-dihydroxyphenylethyleneglycol:NAD+ oxidoreductase (34DHOXPEGOX), EC 1.1.1.1
   NAD-c0 + 3,4-Dihydroxyphenylethyleneglycol-c0 ⇌ H+-c0 + NADH-c0 + 3,4-Dihydroxymandelaldehyde-c0  (cytosol)
   Genes: NZ_KI912532_1_1578478_1579611
   KEGG R04880; MetaNetX MNXR94833

9. 3-Methylbutanol:NAD(P) oxidoreductase (rxn03955_c0), EC 1.1.1.1
   NAD-c0 + Isoamyl alcohol-c0 ⇌ H+-c0 + NADH-c0 + 3-Methylbutanal-c0  (cytosol)
   Genes: NZ_KI912532_1_1578478_1579611
   MetaNetX MNXR95720

10. 1-hydroxymethylnaphthalene:NAD+ oxidoreductase (rxn04726_c0), EC 1.1.1.1
   NAD-c0 + 1-Naphthalenemethanol ⇌ H+-c0 + NADH-c0 + 1-Naphthaldehyde  (cytosol)
   Genes: NZ_KI912532_1_1578478_1579611
   KEGG R06917; MetaNetX MNXR110642

11. (2-naphthyl)methanol:NAD+ oxidoreductase (rxn04736_c0), EC 1.1.1.1
   NAD-c0 + (2-Naphthyl)methanol ⇌ H+-c0 + NADH-c0 + 2-Naphthaldehyde  (cytosol)
   Genes: NZ_KI912532_1_1578478_1579611
   KEGG R06927; MetaNetX MNXR110652

12. Trichloroethanol:NAD+ oxidoreductase (rxn04908_c0), EC 1.1.1.1
   H+-c0 + NADH-c0 + Chloral hydrate → H2O-c0 + NAD-c0 + Trichloroethanol  (cytosol)
   Genes: NZ_KI912532_1_1578478_1579611
   KEGG R07105; MetaNetX MNXR110813

13. alcophosphamide:NAD+ oxidoreductase (rxn11809_c0), EC 1.1.1.1
   H+-c0 + NADH-c0 + Aldophosphamide ⇌ NAD-c0 + Alcophosphamide  (cytosol)
   Genes: NZ_KI912532_1_1578478_1579611
   KEGG R08281; MetaNetX MNXR111836

14. 2-phenyl-1,3-propanediol monocarbamate:NAD+ oxidoreductase (rxn11834_c0), EC 1.1.1.1
   NAD-c0 + 2-Phenyl-1,3-propanediol monocarbamate ⇌ H+-c0 + NADH-c0 + 3-Carbamoyl-2-phenylpropionaldehyde  (cytosol)
   Genes: NZ_KI912532_1_1578478_1579611
   KEGG R08306; MetaNetX MNXR111858

15. 4-hydroxy-5-phenyltetrahydro-1,3-oxazin-2-one:NAD+ oxidoreductase (rxn11838_c0), EC 1.1.1.1
   NAD-c0 + 4-Hydroxy-5-phenyltetrahydro-1,3-oxazin-2-one ⇌ H+-c0 + NADH-c0 + 5-Phenyl-1,3-oxazinane-2,4-dione  (cytosol)
   Genes: NZ_KI912532_1_1578478_1579611
   KEGG R08310; MetaNetX MNXR111862

16. trans-3-Chloro-2-propene-1-ol:NAD+ oxidoreductase (rxn14054_c0), EC 1.1.1.1
   NAD-c0 + trans-3-Chloro-2-propene-1-ol ⇌ H+-c0 + NADH-c0 + 3-Chloroallyl aldehyde  (cytosol)
   Genes: NZ_KI912532_1_1578478_1579611
   KEGG R05233; MetaNetX MNXR109409

17. cis-3-Chloro-2-propene-1-ol:NAD+ oxidoreductase (rxn14089_c0), EC 1.1.1.1
   NAD-c0 + cis-3-Chloro-2-propene-1-ol ⇌ H+-c0 + NADH-c0 + cis-3-Chloroallyl aldehyde  (cytosol)
   Genes: NZ_KI912532_1_1578478_1579611
   KEGG R05234; MetaNetX MNXR109410